SRR9275397.asm1 (Gibbons-Lab/2021_microbiome_course_data): Glutamate metabolism
Organism: an organism or community that the file does not name
9 reactions and 16 genes.
The model file names no subsystems; reactions are grouped by the subsystem or pathway that their identifiers have in BiGG, VMH, KEGG or MetaCyc, so a group may be only a fragment of its pathway.

1. Glutaminase (GLUNpp), EC 1.4.1.13, 1.4.7.1, 3.5.1.2, 3.5.1.38, 4.3.3.6, 6.3.4.2, 6.3.5.2, 6.3.5.4, 6.3.5.5
   L-Glutamine + H2O -> L-Glutamate + Ammonium  (periplasm)
   Genes: k141_140_172 or k141_17_27

2. UDP N acetylglucosamine diphosphorylase (UDPACGLP), EC 2.7.7.23
   N-Acetyl-D-glucosamine 1-phosphate + H+ + UTP <-> Diphosphate + UDP-N-acetyl-D-galactosamine  (cytosol)

3. Glutamine synthetase (GLNS), EC 6.3.1.2
   ATP + L-Glutamate + Ammonium -> ADP + L-Glutamine + H+ + Phosphate  (cytosol)
   Genes: k141_66_1

4. Glutaminase (GLUN), EC 1.4.1.13, 1.4.7.1, 3.5.1.2, 3.5.1.38, 4.3.3.6, 6.3.4.2, 6.3.5.2, 6.3.5.4, 6.3.5.5
   L-Glutamine + H2O -> L-Glutamate + Ammonium  (cytosol)
   Genes: k141_108_161 or k141_108_162 or k141_108_52 or k141_116_47 or k141_140_172 or k141_40_17 or k141_8_5 or k141_91_148

5. Glutamate Decarboxylase (GLUDC), EC 4.1.1.15
   L-Glutamate + H+ -> 4-Aminobutanoate + CO2  (cytosol)
   Genes: k141_108_51 or k141_55_64

6. Glutamate dehydrogenase  NAD (GLUDxi), EC 1.4.1.2, 1.4.1.3, 1.4.1.4
   L-Glutamate + H2O + Nicotinamide adenine dinucleotide <-> 2-Oxoglutarate + H+ + Nicotinamide adenine dinucleotide - reduced + Ammonium  (cytosol)
   Genes: k141_46_18

7. Glutamate dehydrogenase (NADP) (GLUDy), EC 1.4.1.13, 1.4.1.3, 1.4.1.4
   L-Glutamate + H2O + Nicotinamide adenine dinucleotide phosphate <-> 2-Oxoglutarate + H+ + Nicotinamide adenine dinucleotide phosphate - reduced + Ammonium  (cytosol)
   Genes: k141_46_18 or (k141_108_171 and k141_8_5)

8. Glutamate synthase  NADH2 (GLUSx), EC 1.4.1.14
   2-Oxoglutarate + L-Glutamine + H+ + Nicotinamide adenine dinucleotide - reduced -> 2 L-Glutamate + Nicotinamide adenine dinucleotide  (cytosol)
   Genes: k141_108_171 or k141_108_21 or k141_8_5 or (k141_108_171 and k141_108_172)

9. Glutamate synthase (NADPH) (GLUSy), EC 1.4.1.13
   2-Oxoglutarate + L-Glutamine + H+ + Nicotinamide adenine dinucleotide phosphate - reduced -> 2 L-Glutamate + Nicotinamide adenine dinucleotide phosphate  (cytosol)
   Genes: k141_108_171 or k141_108_21 or k141_8_5 or (k141_108_171 and k141_108_172) or (k141_108_171 and k141_8_5)

Genes: k141_66_1, k141_108_51, k141_55_64, k141_46_18, k141_108_171, k141_8_5, k141_108_161, k141_108_162, k141_108_52, k141_116_47, k141_140_172, k141_40_17, k141_91_148, k141_17_27, k141_108_21, k141_108_172